Pyrimidine catabolism in Escherichia coli KTE33
Subsystem of AGORA2 Escherichia coli KTE33, a genome-scale metabolic model of Escherichia coli KTE33, version 2.01. It holds 17 reactions and 20 genes.

reaction | equation | compartment | EC | gene rule | PMID
2DOHMC5DPT: ATP:2-deoxy-5-hydroxymethylcytidine-5-diphosphate phosphotransferase | 2-Deoxy-5-hydroxymethylcytidine-5-diphosphate + ATP <=> 2-Deoxy-5-hydroxymethylcytidine-5-triphosphate + ADP | cytosol | - | WP_000963837.1 | -
5HMDOCPT: ATP:5-hydroxymethyldeoxycytidylate phosphotransferase | 2-Deoxy-5-hydroxymethylcytidine-5-diphosphate + ADP <=> 2-Deoxy-5-hydroxymethylcytidine 5-phosphate + ATP | cytosol | - | WP_016159198.1 | -
CSND: Cytosine Deaminase | cytosine + H2O + H+ => Ammonium + uracil | cytosol | 3.5.4.1 | WEW_RS08820 or WP_016159224.1 | -
PYNP2r: Pyrimidine-Nucleoside Phosphorylase (Uracil) | phosphate + Uridine <=> alpha-D-Ribose 1-phosphate + uracil | cytosol | 2.4.2.2, 2.4.2.3 | WEW_RS12225 or WP_000045177.1 | -
DCTPAH: dCTP aminohydrolase (dUMP-forming) | dCTP + 2 H2O => dUMP + Ammonium + Diphosphate | cytosol | - | WEW_RS14945 or WP_000553573.1 | -
NTD1: 5-Nucleotidase (dUMP) | dUMP + H2O => Deoxyuridine + phosphate | cytosol | 3.1.3.5, 3.1.3.89 | WEW_RS09450 or WEW_RS04750 | -
DHPM1: Dihydropyrimidinase (5, 6-Dihydrouracil) | 5,6-dihydrouracil + H2O => N-carbamoyl-beta-alaninate + H+ | cytosol | 3.5.2.2 | WP_010349350.1 or WEW_RS11730 | -
DHPM2: Dihydropyrimidinase (Dihydrothymine) | 5,6-dihydrothymine + H2O => 3-Ureidoisobutyrate + H+ | cytosol | 3.5.2.2 | WP_010349350.1 or WEW_RS11730 | -
DUTPDP: DUTP Diphosphatase | dUTP + H2O => dUMP + H+ + Diphosphate | cytosol | 3.6.1.-, 3.6.1.23, 3.6.1.9 | (WP_000976068.1 or WEW_RS01265) or (WP_001305111.1 or WEW_RS03220 or WP_000892325.1) | -
MCSNAH1r: 5-Methylcytosine aminohydrolase | 5-Methylcytosine + H2O + H+ => Ammonium + Thymine | cytosol | 3.5.4.1 | WP_016159224.1 or WEW_RS08820 | -
TMDPP: Thymidine Phosphorylase | phosphate + Thymidine <=> 2-Deoxy-D-ribose 1-phosphate + Thymine | cytosol | 2.4.2.2, 2.4.2.4 | WP_000477829.1 or WEW_RS06925 | -
NTD2: 5-Nucleotidase (UMP) | H2O + UMP => phosphate + Uridine | cytosol | 3.1.3.5 | WEW_RS09450 | -
NTD3: 5-Nucleotidase (dCMP) | dCMP + H2O => Deoxycytidine + phosphate | cytosol | 3.1.3.5, 3.1.3.89 | WEW_RS09450 | -
DCYTD: Deoxycytidine Deaminase | Deoxycytidine + H2O + H+ => Deoxyuridine + Ammonium | cytosol | 3.5.4.5 | (WEW_RS14945 or WP_000553573.1) or WEW_RS09730 | -
NTD4: 5-Nucleotidase (CMP) | CMP + H2O => Cytidine + phosphate | cytosol | 3.1.3.5, 3.1.3.91 | WEW_RS09450 | -
CYTD: Cytidine Deaminase | Cytidine + H2O + H+ => Ammonium + Uridine | cytosol | 3.5.4.5 | (WP_000553573.1 or WEW_RS14945) or WEW_RS09730 | -
NTD5: 5-Nucleotidase (dTMP) | dTMP + H2O => phosphate + Thymidine | cytosol | 3.1.3.35, 3.1.3.5, 3.1.3.89 | WEW_RS09450 | -

Genes: WP_000963837.1, WP_016159198.1, WEW_RS08820, WP_016159224.1, WP_000553573.1, WEW_RS14945, WEW_RS09730, WP_010349350.1, WEW_RS11730, WP_000976068.1, WEW_RS01265, WP_001305111.1, WEW_RS03220, WP_000892325.1, WEW_RS09450, WEW_RS04750, WEW_RS12225, WP_000045177.1, WP_000477829.1, WEW_RS06925